D-glucarate degradation I in Clostridiales bacterium
Subsystem of Generated by homology with MetaCyc database (JunGeng/Microbiota-D3), a genome-scale metabolic model of Clostridiales bacterium. It holds 3 reactions and 6 genes.

reaction | equation | compartment | EC | gene rule | PMID
D-glucarate dehydratase | D-glucarate => 5-dehydro-4-deoxy-D-glucarate + H2O | system | 4.2.1.40 | WP_008726458.1 or WP_040380140.1 or WP_040382812.1 | -
tartronate semialdehyde reductase | NADH-P-OR-NOP + H+ + tartronate semialdehyde => (R)-glycerate + NAD(P)+ | system | 1.1.1.60 | WP_008718334.1 or WP_008725947.1 | -
glycerate 2-kinase | ATP + (R)-glycerate => 2-phospho-D-glycerate + ADP + H+ | system | 2.7.1.165 | WP_008719354.1 | -